Gut microbiome atlas model msp_0903: Reactions with no subsystem (part 1 of 2)
Organism: Oscillibacter sp. 57 20 (metagenomic species pangenome msp_0903)
379 reactions.

1. Triphosphate phosphohydrolase, EC 3.6.1.25, 3.6.1.1
   Phosphate + PPi -> H2O + Triphosphate  (cytosol)

2. adenylate kinase (Inorganic triphosphate), EC 2.7.4.3
   AMP + H+ + Triphosphate <-> ADP + PPi  (cytosol)

3. Adenosine 3',5'-bisphosphate 3'(2')-phosphohydrolase, EC 3.1.3.7
   H2O + Adenosine 3-5-bisphosphate -> Phosphate + AMP + H+  (cytosol)

4. 2,3-Diaminopropionate ammonia-lyase, EC 4.3.1.15
   H2O + H+ + 2,3-Diaminopropionate -> 2 NH3 + Pyruvate  (cytosol)

5. Cystathionine L-homocysteine-lyase (deaminating), EC 4.4.1.8
   H2O + Cystathionine <-> NH3 + Pyruvate + Homocysteine  (cytosol)

6. 2-Acetolactate pyruvate-lyase (carboxylating), EC 2.2.1.6
   TPP + ALCTT <-> Pyruvate + 2-Hydroxyethyl-ThPP  (cytosol)

7. rxn05938, EC 1.2.7.1
   CoA + Pyruvate + Oxidizedferredoxin -> CO2 + Acetyl-CoA + H+ + Reducedferredoxin  (cytosol)

8. Acetyl-CoA:citrate CoA-transferase, EC 2.8.3.10
   Acetyl-CoA + Citrate <-> Acetate + (3S)-Citryl-CoA  (cytosol)

9. O-Acetylhomoserine succinate-lyase (adding cysteine), EC 2.5.1.48
   Selenocysteine + O-Acetylhomoserine <-> Acetate + H+ + Selenocystathionine  (cytosol)

10. acetyl-[acyl-carrier-protein]: malonateS-[acyl-carrier-protein]transferase, EC 2.3.1.187
   Malonate + Acetyl-ACP <-> Acetate + Malonyl-acyl-carrierprotein-  (cytosol)

11. Selenocystathionine Lysteine-lyase (deaminating), EC 4.4.1.1
   H2O + Selenocystathionine <-> NH3 + 2-Oxobutyrate + Selenocysteine  (cytosol)

12. (S)-2-Aceto-2-hydroxybutanoate pyruvate-lyase (carboxylating), EC 2.2.1.6
   2-Oxobutyrate + 2-Hydroxyethyl-ThPP -> TPP + 2-Aceto-2-hydroxybutanoate  (cytosol)

13. D-xylulose-5-phosphate:thiamin diphosphate, EC 2.2.1.1, 2.2.1.3
   TPP + D-Xylulose5-phosphate <-> Glyceraldehyde3-phosphate + 2-(1,2-Dihydroxyethyl)-TPP  (cytosol)

14. D-Sedoheptulose-7-phosphate:thiamin diphosphate, EC 2.2.1.1
   TPP + Sedoheptulose7-phosphate <-> ribose-5-phosphate + 2-(1,2-Dihydroxyethyl)-TPP  (cytosol)

15. Biomass_Bacteria
   54.613 H2O + 59.98 ATP + 0.001787 NAD + 4.5e-05 NADH + 0.000335 NADPH + 0.000112 NADP + 0.000168 CoA + 0.01128 NH3 + 0.000223 FAD + 0.000223 Pyridoxal phosphate + 0.000223 S-Adenosyl-L-methionine + 0.000279 Acetyl-CoA + 0.2557 L-Glutamate + 0.000223 Heme + 0.003008 Mn2+ + 0.5953 Glycine + 0.003008 Zn2+ + 0.4991 L-Alanine + 0.2091 GTP + 0.3334 L-Lysine + 0.2342 L-Aspartate + 0.000223 GSH + 0.00376 Sulfate + 0.2874 L-Arginine + 0.1298 CTP + 0.2557 L-Glutamine + 0.2097 L-Serine + 0.000223 TPP + 0.003008 Cu2+ + 0.1493 L-Methionine + 0.1401 UTP + 0.004512 Ca2+ + 0.05523 L-Tryptophan + 0.18 L-Phenylalanine + 0.134 L-Tyrosine + 3.1e-05 Malonyl-CoA + 9.8e-05 Succinyl-CoA + 0.08899 L-Cysteine + 0.000223 Tetrahydrofolate + 0.004512 Cl- + 0.4378 L-Leucine + 0.02481 dATP + 0.03327 Putrescine + 0.0921 L-Histidine + 0.000223 5-10-Methylenetetrahydrofolate + 0.2148 L-Proline + 0.2342 L-Asparagine + 0.003008 Co2+ + 0.4119 L-Valine + 0.2465 L-Threonine + 0.000223 10-Formyltetrahydrofolate + 0.000223 Chorismate + 0.000223 Riboflavin + 0.02561 dGTP + 0.007519 Mg + 0.006744 Spermidine + 0.2823 L-Isoleucine + 0.000223 5-Methyltetrahydrofolate + 0.02561 dCTP + 0.02481 TTP + 0.000223 Siroheme + 5.5e-05 Bactoprenyl diphosphate + 0.006767 Fe2+ + 0.006767 fe3 + 0.001345 two linked disacharide tripeptide murein units (uncrosslinked, middle of chain) + 0.000605 two disacharide linked murein units, tripeptide crosslinked tetrapeptide (A2pm->D-ala) (middle of chain) + 0.005381 two linked disacharide tetrapeptide murein units (uncrosslinked, middle of chain) + 0.005448 two disacharide linked murein units, tetrapeptide corsslinked tetrapeptide (A2pm->D-ala) (middle of chain) + 0.000673 three disacharide linked murein units (tetrapeptide crosslinked tetrapeptide (A2pm->D-ala) & tetrapeptide corsslinked tetrapeptide (A2pm->D-ala)) (middle of chain) -> 59.81 ADP + 58.8062 Phosphate + 0.7498 PPi + 59.81 H+ + Biomass  (cytosol)

16. 2-oxobutanoate:ferredoxin 2-oxidoreductase (CoA-propionylating), EC 1.2.7.1, 1.2.7.2
   CoA + 2-Oxobutyrate + Oxidizedferredoxin <-> CO2 + H+ + Propionyl-CoA + Reducedferredoxin  (cytosol)

17. L-Glutamate:ferredoxin oxidoreductase (transaminating), EC 1.4.7.1
   2 L-Glutamate + Oxidizedferredoxin <-> 2-Oxoglutarate + L-Glutamine + 2 H+ + Reducedferredoxin  (cytosol)

18. 4-Hydroxy-L-glutamate:2-oxoglutarate aminotransferase, EC 2.6.1.23, 2.6.1.1
   2-Oxoglutarate + 4-Hydroxy-L-glutamate <-> L-Glutamate + 4-Hydroxy-2-oxoglutarate  (cytosol)

19. Oxalosuccinate:NADP+ oxidoreductase (decarboxylating), EC 1.1.1.42
   NADPH + CO2 + 2-Oxoglutarate -> NADP + 2 H+ + Oxalosuccinate  (cytosol)

20. 2-oxoglutarate synthase (rev), EC 1.2.7.3
   CO2 + H+ + Succinyl-CoA + Reducedferredoxin <-> CoA + 2-Oxoglutarate + Oxidizedferredoxin  (cytosol)

21. rxn11732, EC 1.1.1.95
   NADH + 2-Oxoglutarate + H+ -> NAD + 2-Hydroxyglutarate  (cytosol)

22. Reduced ferredoxin:H+ oxidoreductase, EC 1.12.7.2
   2 Oxidizedferredoxin + H2 -> 2 H+ + 2 Reducedferredoxin  (cytosol)

23. Ferredoxin:NADP+ oxidoreductase, EC 1.18.1.2
   NADP + H+ + Reducedferredoxin <-> NADPH + Oxidizedferredoxin  (cytosol)

24. 3-(indol-3-yl)pyruvate:ferredoxin oxidoreductase, EC 1.2.7.8
   CO2 + H+ + S-2-(Indol-3-yl)acetyl-CoA + Reducedferredoxin -> CoA + Indolepyruvate + Oxidizedferredoxin  (cytosol)

25. Acetyl-CoA:chloramphenicol O3-acetyltransferase, EC 2.3.1.28
   Acetyl-CoA + Chloramphenicol -> CoA + Chloramphenicol 3-acetate  (cytosol)

26. Acetyl-CoA:carbon-dioxide ligase (ADP-forming), EC 6.4.1.2
   Acetyl-CoA + Carboxybiotin-carboxyl-carrier protein -> Malonyl-CoA + Holo-[carboxylase]  (cytosol)

27. biotin-carboxyl-carrier-protein:carbon-dioxide ligase (ADP-forming), EC 6.3.4.14
   ATP + H2CO3 + Holo-[carboxylase] <-> ADP + Phosphate + H+ + Carboxybiotin-carboxyl-carrier protein  (cytosol)

28. PDH2, EC 1.2.7.1
   CoA + Pyruvate + FMN + H+ -> CO2 + Acetyl-CoA + FMNH2  (cytosol)

29. TMDSf, EC 2.1.1.45
   5-10-Methylenetetrahydrofolate + dUMP + FMNH2 <-> FMN + Tetrahydrofolate + dTMP  (cytosol)

30. 5,6,7,8-Tetrahydrofolate:NAD+ oxidoreductase, EC 1.5.1.3
   NAD + Tetrahydrofolate -> NADH + 3 H+ + Folate  (cytosol)

31. 5,6,7,8-Tetrahydrofolate:NADP+ oxidoreductase, EC 1.5.1.3
   NADP + Tetrahydrofolate -> NADPH + 3 H+ + Folate  (cytosol)

32. 4-oxalcitromalate aldolase, EC 4.1.3.17
   4-oxalcitromalate <-> Pyruvate + Oxaloacetate  (cytosol)

33. rxn90004, EC 2.7.1.40
   Pyruvate + dCTP <-> Phosphoenolpyruvate + dCDP  (cytosol)

34. CTP:pyruvate O2-phosphotransferase, EC 2.7.1.40
   Phosphoenolpyruvate + CDP -> Pyruvate + CTP  (cytosol)

35. rxn90005, EC 2.7.1.40
   Pyruvate + TTP <-> Phosphoenolpyruvate + dTDP  (cytosol)

36. UTP:pyruvate O2-phosphotransferase, EC 2.7.1.40
   UDP + Phosphoenolpyruvate -> Pyruvate + UTP  (cytosol)

37. UTP:D-fructose-6-phosphate 1-phosphotransferase, EC 2.7.1.11
   UTP + D-fructose-6-phosphate -> UDP + D-fructose-1,6-bisphosphate  (cytosol)

38. UTP:Sedoheptulose 7-phosphate 1-phosphotransferase, EC 2.7.1.11
   UTP + Sedoheptulose7-phosphate -> UDP + Sedoheptulose 1,7-bisphosphate  (cytosol)

39. UDP-N-acetylglucosamine diphosphorylase, EC 2.7.7.23
   UTP + N-Acetyl-D-glucosamine1-phosphate <-> PPi + UDP-N-acetyl-D-galactosamine  (cytosol)

40. UDP-N-acetyl-D-galactosamine pyrophosphohydrolase (periplasm), EC 3.6.1.45
   H2O + UDP-N-acetyl-D-galactosamine -> UMP + N-Acetyl-D-galactosamine 1-phosphate  (cytosol)

41. UDPMurAc(oyl-L-Ala-D-gamma-Glu-L-Lys-D-Ala-D-Ala):undecaprenyl-, EC 2.7.8.13
   Undecaprenylphosphate + UDP-N-acetylmuramoyl-L-alanyl-D-glutamyl-L-lysyl-D-alanyl-D-alanine <-> UMP + N-acetylmuramoyl-L-alanyl-D-glutamyl-L-lysyl-D-alanyl-D-alanine-diphosphoundecaprenol  (cytosol)

42. UDP-N-acetylglucosamine-N-acetylmuramyl-(pentapeptide)pyrophosphoryl-undecaprenol N-acetylglucosamine transferase, EC 2.4.1.227
   UDP-N-acetylglucosamine + N-acetylmuramoyl-L-alanyl-D-glutamyl-L-lysyl-D-alanyl-D-alanine-diphosphoundecaprenol <-> UDP + Undecaprenyl-diphospho-N-acetylmuramoyl-(N-acetylglucosamine)-L-alanyl-D-glutamyl-L-lysyl-D-alanyl-D-alanine  (cytosol)

43. Undecaprenyl-diphospho-N-acetylmuramoyl-(N-acetylglucosamine)-, EC 6.3.1.2
   ATP + NH3 + Undecaprenyl-diphospho-N-acetylmuramoyl-(N-acetylglucosamine)-L-alanyl-D-glutamyl-L-lysyl-D-alanyl-D-alanine -> ADP + Phosphate + H+ + Undecaprenyl-diphospho-N-acetylmuramoyl-(N-acetylglucosamine)-L-alanyl-D-glutaminyl-L-lysyl-D-alanyl-D-alanine  (cytosol)

44. N-acetyl-D-galactosamine 1-phosphatase (periplasm), EC 3.1.3.10
   H2O + N-Acetyl-D-galactosamine 1-phosphate -> Phosphate + H+ + N-Acetyl-D-chondrosamine  (cytosol)

45. mevalonate kinase (utp), EC 2.7.1.36
   UTP + Mevalonic acid -> UDP + 5-phosphomevalonate  (cytosol)

46. ITP:pyruvate O2-phosphotransferase, EC 2.7.1.40
   Phosphoenolpyruvate + IDP -> Pyruvate + ITP  (cytosol)

47. ITP:D-fructose-6-phosphate 1-phosphotransferase, EC 2.7.1.11
   ITP + D-fructose-6-phosphate -> IDP + D-fructose-1,6-bisphosphate  (cytosol)

48. adentylate kinase (ITP), EC 2.7.4.3
   AMP + ITP <-> ADP + IDP  (cytosol)

49. ITP:Sedoheptulose 7-phosphate 1-phosphotransferase, EC 2.7.1.11
   ITP + Sedoheptulose7-phosphate -> IDP + Sedoheptulose 1,7-bisphosphate  (cytosol)

50. CTP:D-fructose-6-phosphate 1-phosphotransferase, EC 2.7.1.11
   CTP + D-fructose-6-phosphate -> CDP + D-fructose-1,6-bisphosphate  (cytosol)

51. CTP:Sedoheptulose 7-phosphate 1-phosphotransferase, EC 2.7.1.11
   CTP + Sedoheptulose7-phosphate -> CDP + Sedoheptulose 1,7-bisphosphate  (cytosol)

52. CDP-diacylglycerol synthetase (n-C12:0), EC 2.7.7.41
   CTP + 1,2-didodecanoyl-sn-glycerol 3-phosphate <-> PPi + CDP-1,2-didodecanoylglycerol  (cytosol)

53. Phosphatidylserine syntase (n-C12:0), EC 2.7.8.8
   L-Serine + CDP-1,2-didodecanoylglycerol -> CMP + H+ + phosphatidylserine didodecanoyl  (cytosol)

54. CDP-diacylglycerol synthetase (n-C14:0), EC 2.7.7.41
   CTP + 1,2-ditetradecanoyl-sn-glycerol 3-phosphate <-> PPi + CDP-1,2-ditetradecanoylglycerol  (cytosol)

55. Phosphatidylserine syntase (n-C14:0), EC 2.7.8.8
   L-Serine + CDP-1,2-ditetradecanoylglycerol -> CMP + H+ + phosphatidylserine ditetradecanoyl  (cytosol)

56. CDP-diacylglycerol synthetase (n-C14:1), EC 2.7.7.41
   CTP + 1,2-ditetradec-7-enoyl-sn-glycerol 3-phosphate <-> PPi + CDP-1,2-ditetradec-7-enoylglycerol  (cytosol)

57. Phosphatidylserine syntase (n-C14:1), EC 2.7.8.8
   L-Serine + CDP-1,2-ditetradec-7-enoylglycerol -> CMP + H+ + phosphatidylserine ditetradec-7-enoyl  (cytosol)

58. CDP-diacylglycerol synthetase (n-C16:0), EC 2.7.7.41
   CTP + 1,2-dihexadecanoyl-sn-glycerol 3-phosphate <-> PPi + CDP-1,2-dihexadecanoylglycerol  (cytosol)

59. Phosphatidylserine syntase (n-C16:0), EC 2.7.8.8
   L-Serine + CDP-1,2-dihexadecanoylglycerol -> CMP + H+ + phosphatidylserine dihexadecanoyl  (cytosol)

60. CDP-diacylglycerol synthetase (n-C16:1), EC 2.7.7.41
   CTP + 1,2-dihexadec-9-enoyl-sn-glycerol 3-phosphate <-> PPi + CDP-1,2-dihexadec-9-enoylglycerol  (cytosol)

61. Phosphatidylserine syntase (n-C16:1), EC 2.7.8.8
   L-Serine + CDP-1,2-dihexadec-9-enoylglycerol -> CMP + H+ + phosphatidylserine dihexadec-9-enoyl  (cytosol)

62. CDP-diacylglycerol synthetase (n-C18:0), EC 2.7.7.41
   CTP + 1,2-dioctadecanoyl-sn-glycerol 3-phosphate <-> PPi + CDP-1,2-dioctadecanoylglycerol  (cytosol)

63. Phosphatidylserine syntase (n-C18:0), EC 2.7.8.8
   L-Serine + CDP-1,2-dioctadecanoylglycerol -> CMP + H+ + phosphatidylserine dioctadecanoyl  (cytosol)

64. CDP-diacylglycerol synthetase (n-C18:1), EC 2.7.7.41
   CTP + 1,2-dioctadec-11-enoyl-sn-glycerol 3-phosphate <-> PPi + CDP-1,2-dioctadec-11-enoylglycerol  (cytosol)

65. Phosphatidylserine syntase (n-C18:1), EC 2.7.8.8
   L-Serine + CDP-1,2-dioctadec-11-enoylglycerol -> CMP + H+ + phosphatidylserine dioctadec-11-enoyl  (cytosol)

66. ribonucleoside-triphosphate reductase (CTP) (flavodoxin)
   CTP + flavodoxin (reduced) <-> H2O + dCTP + flavodoxin (oxidized)  (cytosol)

67. flavodoxin reductase (NADPH), EC 1.18.1.2
   NADPH + H+ + flavodoxin (oxidized) <-> NADP + flavodoxin (reduced)  (cytosol)

68. ribonucleoside-triphosphate reductase (ATP) (flavodoxin)
   ATP + flavodoxin (reduced) <-> H2O + dATP + flavodoxin (oxidized)  (cytosol)

69. rxn90003, EC 2.7.2.3
   H+ + dATP + 3-Phosphoglycerate <-> dADP + 1,3-Bisphospho-D-glycerate  (cytosol)

70. rxn90002, EC 2.7.2.3
   H+ + 3-Phosphoglycerate + dGTP <-> 1,3-Bisphospho-D-glycerate + dGDP  (cytosol)

71. phosphopantothenate-cysteine ligase, EC 6.3.2.5
   CTP + L-Cysteine + 4-phosphopantothenate -> Phosphate + H+ + CDP + (R)-4'-Phosphopantothenoyl-L-cysteine  (cytosol)

72. isoheptadecanoyl-phosphatidate cytidylyltransferase, EC 2.7.7.41
   CTP + 1,2-diisoheptadecanoyl-sn-glycerol 3-phosphate <-> PPi + CDP-1,2-diisoheptadecanoylglycerol  (cytosol)

73. isoheptadecanoyl-CDPdiacylglycerol-serine O-phosphatidyltransferase, EC 2.7.8.8
   L-Serine + CDP-1,2-diisoheptadecanoylglycerol -> CMP + H+ + Diisoheptadecanoylphosphatidylserine  (cytosol)

74. anteisoheptadecanoyl-phosphatidate cytidylyltransferase, EC 2.7.7.41
   CTP + 1,2-dianteisoheptadecanoyl-sn-glycerol 3-phosphate <-> PPi + CDP-1,2-dianteisoheptadecanoylglycerol  (cytosol)

75. anteisoheptadecanoyl-CDPdiacylglycerol-serine O-phosphatidyltransferase, EC 2.7.8.8
   L-Serine + CDP-1,2-dianteisoheptadecanoylglycerol -> CMP + H+ + Dianteisoheptadecanoylphosphatidylserine  (cytosol)

76. isotetradecanoyl-phosphatidate cytidylyltransferase, EC 2.7.7.41
   CTP + 1,2-diisotetradecanoyl-sn-glycerol 3-phosphate <-> PPi + CDP-1,2-diisotetradecanoylglycerol  (cytosol)

77. isotetradecanoyl-CDPdiacylglycerol-serine O-phosphatidyltransferase, EC 2.7.8.8
   L-Serine + CDP-1,2-diisotetradecanoylglycerol -> CMP + H+ + Diisotetradecanoylphosphatidylserine  (cytosol)

78. isopentadecanoyl-phosphatidate cytidylyltransferase, EC 2.7.7.41
   CTP + 1,2-diisopentadecanoyl-sn-glycerol 3-phosphate <-> PPi + CDP-1,2-diisopentadecanoylglycerol  (cytosol)

79. isopentadecanoyl-CDPdiacylglycerol-serine O-phosphatidyltransferase, EC 2.7.8.8
   L-Serine + CDP-1,2-diisopentadecanoylglycerol -> CMP + H+ + Diisopentadecanoylphosphatidylserine  (cytosol)

80. anteisopentadecanoyl-phosphatidate cytidylyltransferase, EC 2.7.7.41
   CTP + 1,2-dianteisopentadecanoyl-sn-glycerol 3-phosphate <-> PPi + CDP-1,2-dianteisopentadecanoylglycerol  (cytosol)

81. anteisopentadecanoyl-CDPdiacylglycerol-serine O-phosphatidyltransferase, EC 2.7.8.8
   L-Serine + CDP-1,2-dianteisopentadecanoylglycerol -> CMP + H+ + Dianteisopentadecanoylphosphatidylserine  (cytosol)

82. isohexadecanoyl-phosphatidate cytidylyltransferase, EC 2.7.7.41
   CTP + 1,2-diisohexadecanoyl-sn-glycerol 3-phosphate <-> PPi + CDP-1,2-diisohexadecanoylglycerol  (cytosol)

83. isohexadecanoyl-CDPdiacylglycerol-serine O-phosphatidyltransferase, EC 2.7.8.8
   L-Serine + CDP-1,2-diisohexadecanoylglycerol -> CMP + H+ + Diisohexadecanoylphosphatidylserine  (cytosol)

84. Acetamide amidohydrolase, EC 3.5.1.4
   H2O + Acetamide -> NH3 + Acetate  (cytosol)

85. ATP:D-fructose 6-phosphotransferase, EC 2.7.1.1, 2.7.1.4
   ATP + D-Fructose -> ADP + D-fructose-6-phosphate  (cytosol)

86. Pyrophosphate:D-fructose-6-phosphate 1-phosphotransferase, EC 2.7.1.90
   PPi + D-fructose-6-phosphate -> Phosphate + H+ + D-fructose-1,6-bisphosphate  (cytosol)

87. D-Glucose-6-phosphate ketol-isomerase, EC 5.3.1.9
   D-glucose-6-phosphate <-> D-fructose-6-phosphate  (cytosol)

88. Glycerophosphodiester glycerophosphohydrolase, EC 3.1.4.46
   H2O + Glycerophosphodiester -> Alcohol + Glycerol-3-phosphate  (cytosol)

89. thiol-containing-reductant:hydroperoxide oxidoreductase, EC 1.11.1.15
   H2O + Alcohol + R-S-S-R -> 2 RSH + ROOH  (cytosol)

90. thiol-containing-reductant:hydroperoxide oxidoreductase, EC 1.11.1.15
   2 RSH + ROOH <-> H2O + ROH + R-S-S-R  (cytosol)

91. G3POA_BS, EC 2.3.1.15
   Glycerol-3-phosphate + 0.1 Palmitoyl-CoA + 0.03 strcoa + 0.03 Myristoyl-CoA + 0.07 fa11coa + 0.17 fa12coa + 0.01 fa1coa + 0.2 fa3coa + 0.34 fa4coa + 0.05 fa6coa <-> CoA + 0.01 1ag3p_BS  (cytosol)

92. glycerol-3-phosphate O-acyltransferase, EC 2.3.1.15
   Glycerol-3-phosphate + 0.1 Palmitoyl-CoA + 0.03 strcoa + 0.03 Myristoyl-CoA + 0.07 Iso-C17:0 CoA + 0.17 Anteiso-C17:0 CoA + 0.01 Iso-C14:0 CoA + 0.2 Iso-C15:0 CoA + 0.34 Anteiso-C15:0 CoA + 0.05 Iso-C16:0 CoA <-> CoA + 0.01 1ag3p_BS  (cytosol)

93. glycerol-3-phosphate acyltransferase (C12:0), EC 2.3.1.15
   Glycerol-3-phosphate + Dodecanoyl-ACP -> ACP + 1-dodecanoyl-sn-glycerol 3-phosphate  (cytosol)

94. glycerol-3-phosphate acyltransferase (C14:1), EC 2.3.1.15
   Glycerol-3-phosphate + Tetradecenoyl-ACP <-> ACP + 1-tetradec-7-enoyl-sn-glycerol 3-phosphate  (cytosol)

95. glycerol-3-phosphate acyltransferase (C18:1), EC 2.3.1.15
   Glycerol-3-phosphate + Octadecenoyl-ACP <-> ACP + 1-octadec-11-enoyl-sn-glycerol 3-phosphate  (cytosol)

96. Lysophospholipase L1 (2-acylglycerophosphotidate, n-C18:1) (periplasm), EC 3.1.1.5
   H2O + 1-octadec-11-enoyl-sn-glycerol 3-phosphate -> H+ + Glycerol-3-phosphate + octadecenoate  (cytosol)

97. glycerol-3-phosphate acyltransferase (C14:0), EC 2.3.1.15
   Glycerol-3-phosphate + Myristoyl-ACP -> ACP + 1-tetradecanoyl-sn-glycerol 3-phosphate  (cytosol)

98. Lysophospholipase L1 (2-acylglycerophosphotidate, n-C14:0) (periplasm), EC 3.1.1.5
   H2O + 1-tetradecanoyl-sn-glycerol 3-phosphate -> H+ + Glycerol-3-phosphate + Myristic acid  (cytosol)

99. glycerol-3-phosphate acyltransferase (C16:0), EC 2.3.1.15
   Glycerol-3-phosphate + Palmitoyl-ACP -> ACP + 1-hexadecanoyl-sn-glycerol 3-phosphate  (cytosol)

100. Lysophospholipase L1 (2-acylglycerophosphotidate, n-C16:0) (periplasm), EC 3.1.1.5
   H2O + 1-hexadecanoyl-sn-glycerol 3-phosphate -> H+ + Glycerol-3-phosphate + Palmitate  (cytosol)

101. glycerol-3-phosphate acyltransferase (C16:1), EC 2.3.1.15
   Glycerol-3-phosphate + Hexadecenoyl-ACP -> ACP + 1-hexadec-9-enoyl-sn-glycerol 3-phosphate  (cytosol)

102. Lysophospholipase L1 (2-acylglycerophosphotidate, n-C16:1) (periplasm), EC 3.1.1.5
   H2O + 1-hexadec-9-enoyl-sn-glycerol 3-phosphate -> H+ + Glycerol-3-phosphate + hexadecenoate  (cytosol)

103. glycerol-3-phosphate acyltransferase (C18:0), EC 2.3.1.15
   Glycerol-3-phosphate + Octadecanoyl-ACP -> ACP + 1-octadecanoyl-sn-glycerol 3-phosphate  (cytosol)

104. Lysophospholipase L1 (2-acylglycerophosphotidate, n-C18:0) (periplasm), EC 3.1.1.5
   H2O + 1-octadecanoyl-sn-glycerol 3-phosphate -> H+ + Glycerol-3-phosphate + ocdca  (cytosol)

105. palmitoyl-glycerol-3-phosphate O-acyltransferase, EC 2.3.1.15
   Glycerol-3-phosphate + Palmitoyl-CoA -> CoA + 1-hexadecanoyl-sn-glycerol 3-phosphate  (cytosol)

106. myristoyl-glycerol-3-phosphate O-acyltransferase, EC 2.3.1.15
   Glycerol-3-phosphate + Myristoyl-CoA -> CoA + 1-tetradecanoyl-sn-glycerol 3-phosphate  (cytosol)

107. isoheptadecanoyl-glycerol-3-phosphate O-acyltransferase, EC 2.3.1.15
   Glycerol-3-phosphate + fa11coa -> CoA + 1-isoheptadecanoyl-sn-glycerol 3-phosphate  (cytosol)

108. anteisoheptadecanoyl-glycerol-3-phosphate O-acyltransferase, EC 2.3.1.15
   Glycerol-3-phosphate + fa12coa -> CoA + 1-anteisoheptadecanoyl-sn-glycerol 3-phosphate  (cytosol)

109. isotetradecanoyl-glycerol-3-phosphate O-acyltransferase, EC 2.3.1.15
   Glycerol-3-phosphate + fa1coa -> CoA + 1-isotetradecanoyl-sn-glycerol 3-phosphate  (cytosol)

110. isopentadecanoyl-glycerol-3-phosphate O-acyltransferase, EC 2.3.1.15
   Glycerol-3-phosphate + fa3coa -> CoA + 1-isopentadecanoyl-sn-glycerol 3-phosphate  (cytosol)

111. anteisopentadecanoyl-glycerol-3-phosphate O-acyltransferase, EC 2.3.1.15
   Glycerol-3-phosphate + fa4coa -> CoA + 1-anteisopentadecanoyl-sn-glycerol 3-phosphate  (cytosol)

112. isohexadecanoyl-glycerol-3-phosphate O-acyltransferase, EC 2.3.1.15
   Glycerol-3-phosphate + fa6coa -> CoA + 1-isohexadecanoyl-sn-glycerol 3-phosphate  (cytosol)

113. fatty-acid-CoA ligase (octadecanoate transport via vectoral Co-A coupling), EC 6.2.1.3
   ATP + CoA + H+ + ocdca -> PPi + AMP + strcoa  (cytosol)

114. fatty-acid-CoA ligase (hexadecenoate transport via vectoral Co-A coupling), EC 6.2.1.3
   ATP + CoA + H+ + hexadecenoate -> PPi + AMP + Hexadecenoyl-CoA  (cytosol)

115. fatty-acid-CoA ligase (octadecenoate transport via vectoral Co-A coupling), EC 6.2.1.3
   ATP + CoA + H+ + octadecenoate -> PPi + AMP + Octadecenoyl-CoA  (cytosol)

116. Lysophospholipase L1 (2-acylglycerophosphotidate, n-C14:1) (periplasm), EC 3.1.1.5
   H2O + 1-tetradec-7-enoyl-sn-glycerol 3-phosphate -> H+ + Glycerol-3-phosphate + tetradecenoate  (cytosol)

117. fatty-acid-CoA ligase (tetradecenoate transport via vectoral Co-A coupling), EC 6.2.1.3
   ATP + CoA + H+ + tetradecenoate -> PPi + AMP + Tetradecenoyl-CoA  (cytosol)

118. Lysophospholipase L1 (2-acylglycerophosphotidate, n-C12:0) (periplasm), EC 3.1.1.5
   H2O + 1-dodecanoyl-sn-glycerol 3-phosphate -> H+ + Glycerol-3-phosphate + ddca  (cytosol)

119. fatty-acid-CoA ligase (dodecanoate transport via vectoral Co-A coupling), EC 6.2.1.3
   ATP + CoA + H+ + ddca -> PPi + AMP + Lauroyl-CoA  (cytosol)

120. Glycerone phosphate phosphohydrolase (alkaline optimum), EC 3.1.3.1
   H2O + Glycerone-phosphate -> Phosphate + H+ + Glycerone  (cytosol)

121. D-Galactose:NAD+ 1-oxidoreductase, EC 1.1.1.21
   NADH + Dulcose -> NAD + 3 H+ + Galactose  (cytosol)

122. aldose-1-epimerase, EC 5.1.3.3
   beta D-Galactose <-> Galactose  (cytosol)

123. D-Galactose:NADP+ 1-oxidoreductase, EC 1.1.1.21
   NADPH + Dulcose -> NADP + 3 H+ + Galactose  (cytosol)

124. sn-Glycero-3-phospho-1-inositol glycerophosphohydrolase, EC 3.1.4.44, 3.1.4.46
   H2O + sn-glycero-3-Phospho-1-inositol -> Glycerol-3-phosphate + L-Inositol  (cytosol)

125. S-(5-deoxy-D-ribos-5-yl)-L-homocysteine homocysteine-lyase, EC 4.4.1.21
   H2O + S-Ribosylhomocysteine -> D-Ribose + Homocysteine  (cytosol)

126. citrate hydro-lyase, EC 4.2.1.3
   Citrate <-> Isocitrate  (cytosol)

127. Lactose 6-phosphate galactohydrolase, EC 3.2.1.23
   H2O + Lactose-6-phosphate -> Phosphate + H+ + LACT  (cytosol)

128. Lactose galactohydrolase, EC 3.2.1.108, 3.2.1.23
   H2O + LACT -> D-Glucose + Galactose  (cytosol)

129. Amylomaltase (maltohexaose), EC 2.4.1.25
   Maltose + Maltohexaose <-> D-Glucose + Maltoheptaose  (cytosol)

130. Glucokinase, EC 2.7.1.2
   ATP + D-Glucose -> ADP + beta-D-Glucose 6-phosphate  (cytosol)

131. Dihydrolipoamide:NAD+ oxidoreductase, EC 1.8.1.4
   NAD + Dihydrolipoamide <-> NADH + H+ + Lipoamide  (cytosol)

132. Isomaltose 6-alpha-D-glucanohydrolase, EC 3.2.1.10
   H2O + Brachiose -> 2 D-Glucose  (cytosol)

133. 3-Hydroxy-2-methylpropanoate:NAD+ oxidoreductase, EC 1.1.1.31, 1.1.1.35
   NADH + H+ + 3-Oxo-2-methylpropanoate -> NAD + 3-Hydroxyisobutyrate  (cytosol)

134. Purine nucleoside:orthophosphate ribosyltransferase, EC 2.4.2.1
   Phosphate + H+ + Nebularine <-> Purine + Ribose 1-phosphate  (cytosol)

135. Shikimate:NADP+ 5-oxidoreductase, EC 1.1.1.25
   NADPH + H+ + 5-Dehydroshikimate -> NADP + Shikimate  (cytosol)

136. O-Succinyl-L-homoserine succinate-lyase (adding cysteine), EC 2.5.1.48, 4.2.99.9
   Succinate + Cystathionine <-> L-Cysteine + O-Succinyl-L-homoserine  (cytosol)

137. thiazole phosphate synthesis (xylulose 5-phosphate), yeast-specific
   Glycine + H+ + L-Cysteine + D-Xylulose5-phosphate + O-Acetyl-L-homoserine -> 3 H2O + CO2 + NH3 + Pyruvate + Acetate + GABA + 4-Methyl-5--2-phosphoethyl-thiazole  (cytosol)

138. Lactaldehyde:NAD+ 1-oxidoreductase, EC 1.1.1.21
   NADH + H+ + 2-Oxopropanal -> NAD + Lactaldehyde  (cytosol)

139. Propane-1,2-diol:NAD+ 1-oxidoreductase, EC 1.1.1.21
   NADPH + H+ + Lactaldehyde -> NADP + 1,2-Propanediol  (cytosol)

140. N-Acylneuraminate-9-phosphate phosphohydrolase, EC 3.1.3.29
   H2O + N-Acylneuraminate 9-phosphate -> Phosphate + H+ + N-Acylneuraminate  (cytosol)

141. 2-Acyl-sn-glycero-3-phosphocholine acylhydrolase, EC 3.1.1.5
   H2O + 3-Lysolecithin -> Carboxylic acid + H+ + Glycerophosphocholine  (cytosol)

142. (R)-10-Hydroxystearate 10-hydro-lyase, EC 4.2.1.53
   H2O + Oleate -> (R)-10-Hydroxystearate  (cytosol)

143. dTDPglucose 4-epimerase, EC 5.1.3.2
   dTDPglucose <-> dTDP-galactose  (cytosol)

144. 2-Acetolactate methylmutase, EC 5.4.99.3, 1.1.1.86
   2-Oxo-3-hydroxyisovalerate -> ALCTT  (cytosol)

145. 3'-Ribonucleotide phosphohydrolase, EC 3.1.3.6
   H2O + 3'-Ribonucleotide -> Phosphate + H+ + Ribonucleoside  (cytosol)

146. Nucleoside-2',3'-cyclic-phosphate 3'-nucleotidohydrolase, EC 3.1.4.16
   H2O + 2',3'-Cyclic nucleotide -> Nucleoside 3'-phosphate  (cytosol)

147. Galactosylglycerol galactohydrolase, EC 3.2.1.23
   H2O + Galactosylglycerol -> Glycerol + Galactose  (cytosol)

148. S-Adenosyl-L-methionine:uroporphyrin-III C-methyltransferase, EC 2.1.1.107
   2 S-Adenosyl-L-methionine + 2 H+ + Uroporphyrin III <-> 2 S-Adenosyl-homocysteine + Sirohydrochlorin  (cytosol)

149. S-adenosyl-L-methionine:arsenite As-methyltransferase, EC 2.1.1.137
   S-Adenosyl-L-methionine + Arsenite <-> S-Adenosyl-homocysteine + 2 H+ + Methylarsonate  (cytosol)

150. uroporphyrinogen methyltransferase, EC 2.1.1.107
   2 S-Adenosyl-L-methionine + UroporphyrinogenIII <-> 2 S-Adenosyl-homocysteine + 4 H+ + Sirohydrochlorin  (cytosol)

151. sirohydrochlorin ferrochelatase
   Fe2+ + Sirohydrochlorin <-> 2 H+ + Siroheme  (cytosol)

152. Digalactosylceramide galactohydrolase, EC 3.2.1.22
   H2O + Digalactosylceramide -> Galactose + Cerebroside  (cytosol)

153. N-Acetylmuramoyl-Ala amidohydrolase, EC 3.5.1.28
   H2O + N-Acetylmuramoyl-Ala <-> L-Alanine + N-Acetyl-D-muramoate  (cytosol)

154. N-Acetylmuramoyl-Ala amidohydrolase, EC 3.5.1.28
   H2O + N-Acetylmuramoyl-Ala <-> L-Alanine + N-Acetylmuramate  (cytosol)

155. O-Succinylbenzoyl-CoA 1,4-dihydroxy-2-naphthoate-lyase, EC 4.1.3.36
   Succinylbenzoyl-CoA -> CoA + 1-4-Dihydroxy-2-naphthoate  (cytosol)

156. Trihexosylceramide N-acetylhexosaminohydrolase, EC 3.2.1.52
   H2O + Globoside -> N-Acetyl-D-chondrosamine + Trihexosylceramide  (cytosol)

157. (S)-4-Amino-5-oxopentanoate:NADP+ 5-oxidoreductase, EC 1.2.1.41
   NADP + Phosphate + L-Glutamate1-semialdehyde <-> NADPH + L-Glutamyl 1-phosphate  (cytosol)

158. Androstan-3alpha,17beta-diol:NAD+ oxidoreductase, EC 1.1.1.53
   NADH + H+ + Androstanolone -> NAD + Androstan-3alpha,17beta-diol  (cytosol)

159. 1-(1-Alkenyl)-sn-glycero-3-phosphocholine acylhydrolase, EC 3.1.1.5
   H2O + 1-Alkenylglycerophosphocholine -> H+ + Glycerophosphocholine + Alkenate  (cytosol)

160. ATP:L-methione S-adenosyltransferase, EC 2.5.1.6
   H2O + ATP + Selenomethionine <-> Phosphate + PPi + Se-Adenosylselenomethionine  (cytosol)

161. dTDP-6-deoxy-L-mannose:NADP+ 4-oxidoreductase, EC 1.1.1.133
   NADPH + H+ + GDP-4-oxo-L-rhamnose -> NADP + GDP-L-rhamnose  (cytosol)

162. rxn03282, EC 1.1.1.1
   NAD + 5beta-Cholestane-3alpha,7alpha,26-triol <-> NADH + H+ + 3alpha,7alpha-Dihydroxy-5beta-cholestan-26-al  (cytosol)

163. Undecaprenyl-diphospho-N-acetylmuramoyl-(N-acetylglucosamine)-, EC 6.3.1.2
   ATP + NH3 + Undecaprenyl-diphospho-N-acetylmuramoyl--N-acetylglucosamine-L-ala-D-glu-meso-2-6-diaminopimeloyl-D-ala-D-ala -> ADP + Phosphate + H+ + Undecaprenyl-diphospho-N-acetylmuramoyl-(N-acetylglucosamine)-L-alanyl-D-glutaminyl-meso-2,6-diaminopimeloyl-D-alanyl-D-alanine  (cytosol)

164. Gal-beta1->3GalNAc-beta1->4Gal-beta1->4Glc-beta1->1'Cer, EC 3.2.1.23
   H2O + GA1 -> Galactose + GA2  (cytosol)

165. beta-D-Galactosyl-1,4-beta-D-glucosylceramide, EC 3.2.1.52
   H2O + GA2 -> N-Acetyl-D-chondrosamine + LacCer  (cytosol)

166. Acylneuraminyl hydrolase, EC 3.2.1.18
   H2O + GQ1 -> Neu5Ac + GT1b  (cytosol)

167. rxn03467, EC 3.2.1.18
   H2O + GT1b -> Neu5Ac + GD1b  (cytosol)

168. rxn03548, EC 1.1.1.1
   trans-3-Chloro-2-propene-1-ol -> 2 H+ + 3-Chloroallyl aldehyde  (cytosol)

169. rxn03549, EC 1.1.1.1
   cis-3-Chloro-2-propene-1-ol -> 2 H+ + 3-Chloroallyl aldehyde  (cytosol)

170. trans-hexaprenyltranstransferase, EC 2.5.1.30
   Isopentenyldiphosphate + all-trans-Hexaprenyl diphosphate -> PPi + all-trans-Heptaprenyl diphosphate  (cytosol)

171. 1,5-Anhydro-D-glucitol:NADP oxidoreductase, EC 1.1.1.263
   NADPH + H+ + 1,5-Anhydro-D-fructose -> NADP + 1,5-Anhydroglucitol  (cytosol)

172. di-trans,poly-cis-decaprenyl-diphosphate:isopentenyl-diphosphate, EC 2.5.1.31
   Isopentenyldiphosphate + all trans Decaprenyl diphosphate -> PPi + Bactoprenyl diphosphate  (cytosol)

173. murein polymerizing transglycosylase 2 (three linked units)
   Undecaprenyl-diphospho-N-acetylmuramoyl--N-acetylglucosamine-L-ala-D-glu-meso-2-6-diaminopimeloyl-D-ala-D-ala + two linked disacharide pentapeptide murein units (uncrosslinked, middle of chain) <-> Bactoprenyl diphosphate + three linked disacharide pentapeptide murein units (uncrosslinked, middle of chain)  (cytosol)

174. murein crosslinking transpeptidase 1A:(A2pm->D-ala) (periplasm)
   three linked disacharide pentapeptide murein units (uncrosslinked, middle of chain) <-> 2 D-Alanine + three disacharide linked murein units (pentapeptide crosslinked tetrapeptide (A2pm->D-ala) tetrapeptide corsslinked tetrapeptide (A2pm->D-ala)) (middle of chain)  (cytosol)

175. murein D,D-carboxypeptidase (murein5px4p) (periplasm), EC 3.4.16.4
   H2O + two disacharide linked murein units, pentapeptide crosslinked tetrapeptide (A2pm->D-ala) (middle of chain) <-> D-Alanine + two disacharide linked murein units, tetrapeptide corsslinked tetrapeptide (A2pm->D-ala) (middle of chain)  (cytosol)

176. murein D,D-carboxypeptidase (murein5px4px4p) (periplasm), EC 3.4.16.4
   H2O + three disacharide linked murein units (pentapeptide crosslinked tetrapeptide (A2pm->D-ala) tetrapeptide corsslinked tetrapeptide (A2pm->D-ala)) (middle of chain) <-> D-Alanine + three disacharide linked murein units (tetrapeptide crosslinked tetrapeptide (A2pm->D-ala) & tetrapeptide corsslinked tetrapeptide (A2pm->D-ala)) (middle of chain)  (cytosol)

177. murein D,D-carboxypeptidase (murein5p5p) (periplasm), EC 3.4.16.4
   H2O + two linked disacharide pentapeptide murein units (uncrosslinked, middle of chain) <-> D-Alanine + two linked disacharide pentapeptide and tetrapeptide murein units (uncrosslinked, middle of chain)  (cytosol)

178. murein D,D-carboxypeptidase (murein5p4p) (periplasm), EC 3.4.16.4
   H2O + two linked disacharide pentapeptide and tetrapeptide murein units (uncrosslinked, middle of chain) <-> D-Alanine + two linked disacharide tetrapeptide murein units (uncrosslinked, middle of chain)  (cytosol)

179. murein D,D-carboxypeptidase (murein5p3p) (periplasm), EC 3.4.16.4
   H2O + two linked disacharide pentapeptide and tripeptide murein units (uncrosslinked, middle of chain) <-> D-Alanine + two linked disacharide tetrapeptide and tripeptide murein units (uncrosslinked, middle of chain)  (cytosol)

180. murein L,D-carboxypeptidase (murein4p4p) (periplasm), EC 3.4.17.13
   H2O + two linked disacharide tetrapeptide murein units (uncrosslinked, middle of chain) <-> D-Alanine + two linked disacharide tetrapeptide and tripeptide murein units (uncrosslinked, middle of chain)  (cytosol)

181. murein L,D-carboxypeptidase (murein4p3p) (periplasm), EC 3.4.17.13
   H2O + two linked disacharide tetrapeptide and tripeptide murein units (uncrosslinked, middle of chain) <-> D-Alanine + two linked disacharide tripeptide murein units (uncrosslinked, middle of chain)  (cytosol)

182. murein D,D-endopeptidase (murein5px4p) (periplasm)
   H2O + two disacharide linked murein units, pentapeptide crosslinked tetrapeptide (A2pm->D-ala) (middle of chain) <-> two linked disacharide pentapeptide and tetrapeptide murein units (uncrosslinked, middle of chain)  (cytosol)

183. 5'-ribonucleotide phosphohydrolase, EC 3.1.3.5
   H2O + 5'-Ribonucleotide -> Phosphate + H+ + Ribonucleoside  (cytosol)

184. FACOAL140(ISO), EC 6.2.1.3
   ATP + CoA + H+ + fa1 -> PPi + AMP + fa1coa  (cytosol)